Pathway: Folate transport and metabolism - Arsenophonus apicola aApi_AU
KEGG pathway aapc04981
Organism: Arsenophonus apicola aApi_AU (Prokaryotes > Bacteria > Enterobacteria > Arsenophonus)
Genes are placed on KEGG's reference pathway by orthology. The organism may not use every step.
Only part of this genome's gene assignments is listed here.
Class: Organismal Systems > Digestive system

Genes:
  folA (QG404_03520): type 3 dihydrofolate reductase [K00287; EC 1.5.1.3]
  QG404_03600: thymidylate synthase [K00560; EC 2.1.1.45]
  glyA (QG404_05795): serine hydroxymethyltransferase [K00600; EC 2.1.2.1]
  QG404_05095: 5-formyltetrahydrofolate cyclo-ligase [K01934; EC 6.3.3.2]
